74426.49 (emmamglass/PATHGENN): Citrate cycle (TCA cycle)
Organism: Collinsella aerofaciens
5 reactions and 6 genes.
The model file names no subsystems; reactions are grouped by the subsystem or pathway that their identifiers have in BiGG, VMH, KEGG or MetaCyc, so a group may be only a fragment of its pathway.
Gene identifiers with a prefix, such as caer:CSV91_04905, appear to be sequence matches in KEGG and can belong to other species.

1. Citrate Synthase, EC 2.3.3.1, 2.3.3.16, 2.3.3.3
   Acetyl-CoA + Oxaloacetate + H2O → CoA + Citrate + H+  (cytosol)
   Genes: caer:CSV91_04905

2. Aconitate Hydratase, EC 4.2.1.3, 4.2.1.4
   Citrate ⇌ H2O + cis-Aconitate  (cytosol)
   Genes: caer:CSV91_08490

3. Aconitate Hydratase, Cytoplasmic, Putative / Citrate Hydro-Lyase/Aconitase, Putative, EC 4.2.1.3
   cis-Aconitate + H2O ⇌ Isocitrate  (cytosol)
   Genes: caer:CSV91_08490

4. Isocitrate dehydrogenase (NAD+), EC 1.1.1.286, 1.1.1.41
   Isocitrate + NAD → NADH + CO2 + 2-Oxoglutarate  (cytosol)
   Genes: caer:CSV91_06325

5. Complex_II, EC 1.3.5.1
   Q + Succinate ⇌ QH2 + Fumarate  (cytosol)
   Genes: abae:CL176_00560 or aoz:HUE56_26080 or caba:SBC2_75270